KBase model GCF_000525675.1: Phenylalanine metabolism
Organism: Bdellovibrio bacteriovorus W
4 reactions and 4 genes.
The model file names no subsystems; reactions are grouped by the subsystem or pathway that their identifiers have in BiGG, VMH, KEGG or MetaCyc, so a group may be only a fragment of its pathway.

1. 2-phenylacetamide amidohydrolase (rxn01843_c0), EC 3.5.1.4
   H2O + H+ + 2-Phenylacetamide ⇌ NH3 + PACT  (cytosol)
   Genes: BDW_RS03225

2. (S)-3-hydroxyacyl-CoA:NAD+ oxidoreductase (rxn04750_c0), EC 1.1.1.157, 1.1.1.35
   NAD + 4 H+ + (3S)-3-Hydroxyadipyl-CoA ⇌ NADH + 3-Oxoadipyl-CoA  (cytosol)
   Genes: BDW_RS06705

3. L-Phenylalanine:2-oxoglutarate aminotransferase (rxn00493_c0), EC 2.6.1.1, 2.6.1.5, 2.6.1.57
   2-Oxoglutarate + L-Phenylalanine ⇌ L-Glutamate + Phenylpyruvate  (cytosol)
   Genes: BDW_RS03680

4. Phenylpyruvate:oxygen oxidoreductase (hydroxylating,decarboxylating) (rxn00999_c0), EC 1.13.11.27
   O2 + Phenylpyruvate → CO2 + 2-Hydroxyphenylacetate  (cytosol)
   Genes: BDW_RS12860